PWY-6151-GS in an organism or community that the file does not name
Subsystem of filtered-Reactions.tbl (DriesClose/Validation-PaRMMoSaHN), a genome-scale metabolic model of an organism or community that the file does not name. It holds 9 reactions and 4 genes.

1. S-Adenosyl-L-homocysteine homocysteinylribohydrolase (rxn00143_c0), EC 3.2.2.9
   H2O + S-Adenosyl-homocysteine <-> Adenine + S-Ribosylhomocysteine  (cytosol)
   Genes: EABAIN_10520

2. Methylthioadenosine methylthioribohydrolase (rxn01021_c0), EC 3.2.2.9, 3.2.2.16
   H2O + 5-Methylthioadenosine <-> Adenine + 5-Methylthio-D-ribose  (cytosol)
   Genes: EABAIN_10520

3. 5'-deoxyadenosine nuclosidase (rxn08013_c0), EC 3.2.2.9
   H2O + 5'-Deoxyadenosine <-> Adenine + 5'-deoxyribose  (cytosol)
   Genes: EABAIN_10520

4. S-(5-deoxy-D-ribos-5-yl)-L-homocysteine homocysteine-lyase (rxn00955_c0), EC 4.4.1.21, 3.13.1.2
   H2O + S-Ribosylhomocysteine <-> D-Ribose + Homocysteine  (cytosol)
   Genes: EABAIN_01530

5. 5-Methyltetrahydropteroyltri-L-glutamate:L-homocysteine S-methyltransferase (rxn03052_c0), EC 2.1.1.14
   Homocysteine + 5-Methyltetrahydropteroyltri-L-glutamate -> L-Methionine + Tetrahydropteroyltri-L-glutamate  (cytosol)
   Genes: EABAIN_06750

6. ATP:L-methionine S-adenosyltransferase (rxn00126_c0), EC 2.5.1.6, 2.4.2.13
   H2O + ATP + L-Methionine -> PPi + Phosphate + H+ + S-Adenosyl-L-methionine  (cytosol)
   Genes: EABAIN_10630

7. 5-methyltetrahydropteroyltri-L-glutamate:L-selenohomocysteine Se-methyltransferase (rxn16206_c0), EC 2.1.1.14
   5-Methyltetrahydropteroyltri-L-glutamate + Selenohomocysteine <-> Tetrahydropteroyltri-L-glutamate + Selenomethionine  (cytosol)
   Genes: EABAIN_06750

8. ATP:L-selenomethione S-adenosyltransferase (rxn03264_c0), EC 2.5.1.6, 2.4.2.13
   H2O + ATP + Selenomethionine -> PPi + Phosphate + H+ + Se-Adenosylselenomethionine  (cytosol)
   Genes: EABAIN_10630

9. S-ribosylhomocysteine lyase (rxn05958_c0), EC 4.4.1.21, 3.13.1.2
   S-Ribosylhomocysteine <-> Homocysteine + 4-5-dihydroxy-2-3-pentanedione  (cytosol)
   Genes: EABAIN_01530